AGORA2 Acinetobacter baumannii AB1H8, a genome-scale metabolic model of Acinetobacter baumannii AB1H8: subsystems with one or two reactions

Polycyclic aromatic hydrocarbon degradation
1. Salicylate hydroxylase (EC 1.14.13.1)
   1-Hydroxy-2-naphthoate + 2 H+ + NADH + O2 => 1,2-Naphthalenediol + CO2 + H2O + NAD+  (cytosol)
   Genes: B820_RS0107905
2. salicylate,NADH:oxygen oxidoreductase (1-hydroxylating, decarboxylating), EC 1.14.13.1
   H+ + NADH + O2 + Salicylic acid, o-Hydroxybenzoic acid => Catechol + CO2 + H2O + NAD+  (cytosol)
   Genes: B820_RS0107905

Carbon fixation pathways in prokaryotes
1. 3-Hydroxypropionyl-CoA hydro-lyase
   3-hydroxypropanoyl-CoA(4-) <=> H2O + acryloyl-CoA(4-)  (cytosol)
   Genes: B820_RS0102895 or B820_RS0113220 or B820_RS0104785 or B820_RS0106465 or B820_RS0111460 or B820_RS0118610

Aminobenzoate degradation
1. 4-Nitrophenyl phosphate phosphohydrolase, EC 3.1.3.1, 3.1.3.2, 3.1.3.41
   4-nitrophenyl phosphate(2-) + H2O => H+ + phosphate + 4-Hydroxynitrobenzene, p-Nitrophenol  (cytosol)
   Genes: B820_RS0106680

Phosphonate and phosphinate metabolism
1. 2 aminoethylphosphonate pyruvate transaminase, EC 2.6.1.37
   (2-Aminoethyl)phosphonate + Pyruvate => L-alanine + Phosphonoacetaldehyde  (cytosol)
   Genes: B820_RS0113185

Ascorbate and aldarate metabolism
1. L-Arabinonate hydro-lyase, EC 4.2.1.25
   L-Arabinonate <=> 2-Dehydro-3-deoxy-L-pentonate + H2O  (cytosol)
   Genes: B820_RS0115090

Nucleotide sugar metabolism
1. Glucose-1-Phosphate Thymidylyltransferase, EC 2.7.7.24
   dTTP + D-Glucose 1-phosphate + H+ => dTDP-glucose(2-) + Diphosphate  (cytosol)
2. DTDPglucose 4, 6-Dehydratase, EC 4.2.1.46
   dTDP-glucose(2-) => dTDP-4-dehydro-6-deoxy-alpha-D-glucose(2-) + H2O  (cytosol)

Galactose metabolism
1. UTP-Glucose-1-Phosphate Uridylyltransferase, EC 2.7.7.9
   D-Glucose 1-phosphate + H+ + UTP <=> Diphosphate + UDPglucose  (cytosol)
   Genes: B820_RS0118920
2. UDPglucose 4-Epimerase, EC 5.1.3.2
   UDPglucose <=> UDP-D-galactose(2-)  (cytosol)
   Genes: B820_RS0115790 or B820_RS0118935

tRNA Charging
1. glutamyl-tRNA reductase, EC 1.2.1.70
   L-Glutamyl-tRNA(Glu) + H+ + NADPH => L-Glutamate 1-semialdehyde + NADP+ + tRNA (Glu)  (cytosol)
   Genes: B820_RS0117665
2. Glutamyl-tRNA synthetase, EC 6.1.1.17
   ATP + L-glutamate + tRNA (Glu) => AMP + L-Glutamyl-tRNA(Glu) + Diphosphate  (cytosol)
   Genes: B820_RS0113925

Miscellaneous
1. Carboxylic Acid Dissociation, EC 4.2.1.1
   CO2 + H2O <=> H+ + Bicarbonate  (cytosol)
   Genes: B820_RS0114050 or B820_RS0104570

Biosynthesis of siderophore group nonribosomal peptides
1. isochorismatase, EC 3.3.2.1
   H2O + Isochorismate => 2,3-Dihydro-2,3-dihydroxybenzoate + Pyruvate  (cytosol)
   Genes: B820_RS0107665

Transport, extracellular
1. Indole-3-pyruvate decarboxylase, EC 4.1.1.43, 4.1.1.74
   H+ + Indolepyruvate <=> CO2 + indol-3-ylacetaldehyde  (cytosol)
   Genes: B820_RS0102415

Aminophosphonate metabolism
1. phosphonoacetaldehyde hydrolase, EC 3.11.1.1
   H2O + Phosphonoacetaldehyde => Acetaldehyde + phosphate  (cytosol)
   Genes: B820_RS0113190

Oxidative phosphorylation
1. Inorganic Diphosphatase, EC 3.6.1.1
   H2O + Diphosphate => H+ + 2 phosphate  (cytosol)
   Genes: B820_RS0110700

Starch and sucrose metabolism
1. alpha,alpha-trehalose-phosphate synthase (UDP-forming), EC 2.4.1.15
   D-Glucose 6-phosphate + UDPglucose => H+ + alpha,alpha-Trehalose 6-phosphate + UDP  (cytosol)
   Genes: B820_RS0111750
2. trehalose-phosphatase, EC 3.1.3.12
   H2O + alpha,alpha-Trehalose 6-phosphate => phosphate + Trehalose  (cytosol)
   Genes: B820_RS0111745